(S)-propane-1,2-diol degradation in Phenylobacterium zucineum
Subsystem of Phenylobacterium-zucineum (paromita98/RECONSTRUCTION-OF-GENOME-SCALE-METABOLIC-MODEL), a genome-scale metabolic model of Phenylobacterium zucineum. It holds 18 reactions and 2 genes.

reaction | equation | compartment | EC | gene rule | PMID
rxn00543_c0: Ethanol:NAD+ oxidoreductase | NAD + Ethanol <-> H+ + NADH + Acetaldehyde | cytosol | 1.1.1.1 | - | -
rxn00763_c0: Glycerol:NAD+ oxidoreductase | NAD + Glycerol <-> H+ + NADH + D-Glyceraldehyde | cytosol | 1.1.1.1 | - | -
rxn01530_c0: Retinol:NAD+ oxidoreductase | NAD + Retinol <-> H+ + NADH + Retinal | cytosol | 1.1.1.1 | - | -
rxn01710_c0: Propane-1,3-diol:NAD+ 1-oxidoreductase | H+ + NADH + Propanal <-> NAD + Optal | cytosol | 1.1.1.1 | - | -
rxn01902_c0: Phenylethylalcohol:NAD+ oxidoreductase | NAD + 2-phenylethanol <-> H+ + NADH + alpha-Tolualdehyde | cytosol | 1.1.1.1 | - | -
rxn02812_c0: ATP:branched-chain-fatty-acid 1-phosphotransferase | H+ + ATP + Isobutyrate <-> ADP + 2-Methylpropionyl phosphate | cytosol | 2.7.2.7, 2.7.2.1, 2.7.2.15, 2.7.2.14 | NC_011143_1_244990_243851 or NC_011143_1_86527_85400 | -
rxn02996_c0: 4-Hydroxyphenylethanol:NAD+ oxidoreductase | NAD + Tyrosol <-> H+ + NADH + 4-Hydroxyphenylacetaldehyde | cytosol | 1.1.1.1 | - | -
rxn03282_c0: rxn03282 | NAD + 5beta-Cholestane-3alpha,7alpha,26-triol <-> H+ + NADH + 3alpha,7alpha-Dihydroxy-5beta-cholestan-26-al | cytosol | 1.1.1.1 | - | -
rxn03333_c0: 3,4-Dihydroxyphenylethyleneglycol:NAD+ oxidoreductase | NAD + 3,4-Dihydroxyphenylethyleneglycol <-> H+ + NADH + 3,4-Dihydroxymandelaldehyde | cytosol | 1.1.1.1 | - | -
rxn03955_c0: 3-Methylbutanol:NAD(P) oxidoreductase | NAD + Isoamyl alcohol <-> H+ + NADH + 3-Methylbutanal | cytosol | 1.1.1.1 | - | -
rxn04726_c0: 1-hydroxymethylnaphthalene:NAD+ oxidoreductase | NAD + 1-Naphthalenemethanol <-> H+ + NADH + 1-Naphthaldehyde | cytosol | 1.1.1.1 | - | -
rxn04736_c0: (2-naphthyl)methanol:NAD+ oxidoreductase | NAD + (2-Naphthyl)methanol <-> H+ + NADH + 2-Naphthaldehyde | cytosol | 1.1.1.1 | - | -
rxn04908_c0: Trichloroethanol:NAD+ oxidoreductase | H+ + NADH + Chloral hydrate -> H2O + NAD + Trichloroethanol | cytosol | 1.1.1.1 | - | -
rxn11809_c0: alcophosphamide:NAD+ oxidoreductase | H+ + NADH + Aldophosphamide <-> NAD + Alcophosphamide | cytosol | 1.1.1.1 | - | -
rxn11834_c0: 2-phenyl-1,3-propanediol monocarbamate:NAD+ oxidoreductase | NAD + 2-Phenyl-1,3-propanediol monocarbamate <-> H+ + NADH + 3-Carbamoyl-2-phenylpropionaldehyde | cytosol | 1.1.1.1 | - | -
rxn11838_c0: 4-hydroxy-5-phenyltetrahydro-1,3-oxazin-2-one:NAD+ oxidoreductase | NAD + 4-Hydroxy-5-phenyltetrahydro-1,3-oxazin-2-one <-> H+ + NADH + 5-Phenyl-1,3-oxazinane-2,4-dione | cytosol | 1.1.1.1 | - | -
rxn14054_c0: trans-3-Chloro-2-propene-1-ol:NAD+ oxidoreductase | NAD + trans-3-Chloro-2-propene-1-ol <-> H+ + NADH + 3-Chloroallyl aldehyde | cytosol | 1.1.1.1 | - | -
rxn14089_c0: cis-3-Chloro-2-propene-1-ol:NAD+ oxidoreductase | NAD + cis-3-Chloro-2-propene-1-ol <-> H+ + NADH + cis-3-Chloroallyl aldehyde | cytosol | 1.1.1.1 | - | -

Genes: NC_011143_1_244990_243851, NC_011143_1_86527_85400